One subsystem of Lactobacillus acidophilus strain LA1 (Tjmoutinho/Lactobacillus), a genome-scale metabolic model of Lactobacillus acidophilus: 94 reactions and 69 genes.
The model file names no subsystems; reactions are grouped by the subsystem or pathway that their identifiers have in BiGG, VMH, KEGG or MetaCyc, so a group may be only a fragment of its pathway.

reaction | equation | compartment | EC | gene rule | PMID
hydrogenase (ubiquinone-8: 2 protons) | 2 H+ [cytosol] + H2 [cytosol] + Ubiquinone-8 [cytosol] -> 2 H+ [extracellular] + Ubiquinol-8 [cytosol] | several | 1.18.99.1 | 1579__SBML_DOTPSBML_DOT__peg_._1566 | -
L-methionine R-oxide transport via ABC system | H2O [cytosol] + ATP [cytosol] + L-methionine R-oxide [extracellular] -> ADP [cytosol] + Phosphate [cytosol] + H+ [cytosol] + L-methionine R-oxide [cytosol] | several | - | (1579__SBML_DOTPSBML_DOT__peg_._1346 or 1579__SBML_DOTPSBML_DOT__peg_._877) and 1579__SBML_DOTPSBML_DOT__peg_._879 | -
Lead (Pb+2) ABC transporter | H2O [cytosol] + ATP [cytosol] + Pb [cytosol] -> ADP [cytosol] + Phosphate [cytosol] + H+ [cytosol] + Pb [extracellular] | several | - | 1579__SBML_DOTPSBML_DOT__peg_._1904 or 1579__SBML_DOTPSBML_DOT__peg_._523 | -
glycine transport in/out via proton symport | Glycine [extracellular] + H+ [extracellular] <-> Glycine [cytosol] + H+ [cytosol] | several | 2.A.3.1.- | 1579__SBML_DOTPSBML_DOT__peg_._1847 or 1579__SBML_DOTPSBML_DOT__peg_._445 | -
oligopeptide-transporting ATPase | H2O [cytosol] + ATP [cytosol] + L-alanylglycine [extracellular] -> ADP [cytosol] + Phosphate [cytosol] + H+ [cytosol] + L-alanylglycine [cytosol] | several | 3.6.3.23, 3.A.1.5.- | (1579__SBML_DOTPSBML_DOT__peg_._1258 or 1579__SBML_DOTPSBML_DOT__peg_._193) or (1579__SBML_DOTPSBML_DOT__peg_._1256 or 1579__SBML_DOTPSBML_DOT__peg_._191) or (1579__SBML_DOTPSBML_DOT__peg_._1259 or 1579__SBML_DOTPSBML_DOT__peg_._192) or (1579__SBML_DOTPSBML_DOT__peg_._1176 or 1579__SBML_DOTPSBML_DOT__peg_._1254 or 1579__SBML_DOTPSBML_DOT__peg_._1255 or 1579__SBML_DOTPSBML_DOT__peg_._1298 or 1579__SBML_DOTPSBML_DOT__peg_._1299 or 1579__SBML_DOTPSBML_DOT__peg_._1352 or 1579__SBML_DOTPSBML_DOT__peg_._1610 or 1579__SBML_DOTPSBML_DOT__peg_._187 or 1579__SBML_DOTPSBML_DOT__peg_._188 or 1579__SBML_DOTPSBML_DOT__peg_._1897 or 1579__SBML_DOTPSBML_DOT__peg_._1900) | -
Dipeptide transport via ABC system (ala-thr) | H2O [cytosol] + ATP [cytosol] + ala-L-Thr-L [extracellular] -> ADP [cytosol] + Phosphate [cytosol] + H+ [cytosol] + ala-L-Thr-L [cytosol] | several | 3.A.1.5.- | (1579__SBML_DOTPSBML_DOT__peg_._1258 or 1579__SBML_DOTPSBML_DOT__peg_._193) or (1579__SBML_DOTPSBML_DOT__peg_._1256 or 1579__SBML_DOTPSBML_DOT__peg_._191) or (1579__SBML_DOTPSBML_DOT__peg_._1259 or 1579__SBML_DOTPSBML_DOT__peg_._192) or (1579__SBML_DOTPSBML_DOT__peg_._1176 or 1579__SBML_DOTPSBML_DOT__peg_._1254 or 1579__SBML_DOTPSBML_DOT__peg_._1255 or 1579__SBML_DOTPSBML_DOT__peg_._1298 or 1579__SBML_DOTPSBML_DOT__peg_._1299 or 1579__SBML_DOTPSBML_DOT__peg_._1352 or 1579__SBML_DOTPSBML_DOT__peg_._1610 or 1579__SBML_DOTPSBML_DOT__peg_._187 or 1579__SBML_DOTPSBML_DOT__peg_._188 or 1579__SBML_DOTPSBML_DOT__peg_._1897 or 1579__SBML_DOTPSBML_DOT__peg_._1900) | -
Dipeptide transport via ABC system (ala-glu) | H2O [cytosol] + ATP [cytosol] + ala-L-glu-L [extracellular] -> ADP [cytosol] + Phosphate [cytosol] + H+ [cytosol] + ala-L-glu-L [cytosol] | several | 3.A.1.5.- | (1579__SBML_DOTPSBML_DOT__peg_._1258 or 1579__SBML_DOTPSBML_DOT__peg_._193) or (1579__SBML_DOTPSBML_DOT__peg_._1256 or 1579__SBML_DOTPSBML_DOT__peg_._191) or (1579__SBML_DOTPSBML_DOT__peg_._1259 or 1579__SBML_DOTPSBML_DOT__peg_._192) or (1579__SBML_DOTPSBML_DOT__peg_._1176 or 1579__SBML_DOTPSBML_DOT__peg_._1254 or 1579__SBML_DOTPSBML_DOT__peg_._1255 or 1579__SBML_DOTPSBML_DOT__peg_._1298 or 1579__SBML_DOTPSBML_DOT__peg_._1299 or 1579__SBML_DOTPSBML_DOT__peg_._1352 or 1579__SBML_DOTPSBML_DOT__peg_._1610 or 1579__SBML_DOTPSBML_DOT__peg_._187 or 1579__SBML_DOTPSBML_DOT__peg_._188 or 1579__SBML_DOTPSBML_DOT__peg_._1897 or 1579__SBML_DOTPSBML_DOT__peg_._1900) | -
salicin transport via PEP:Pyr PTS | Phosphoenolpyruvate [cytosol] + Salicin [extracellular] <-> Pyruvate [cytosol] + Salicin-6P [cytosol] | several | - | (1579__SBML_DOTPSBML_DOT__peg_._1427 or 1579__SBML_DOTPSBML_DOT__peg_._1523 or 1579__SBML_DOTPSBML_DOT__peg_._1654 or 1579__SBML_DOTPSBML_DOT__peg_._699) and (1579__SBML_DOTPSBML_DOT__peg_._1427 or 1579__SBML_DOTPSBML_DOT__peg_._1523 or 1579__SBML_DOTPSBML_DOT__peg_._1654 or 1579__SBML_DOTPSBML_DOT__peg_._699) and (1579__SBML_DOTPSBML_DOT__peg_._1427 or 1579__SBML_DOTPSBML_DOT__peg_._1523 or 1579__SBML_DOTPSBML_DOT__peg_._1654 or 1579__SBML_DOTPSBML_DOT__peg_._699) and 1579__SBML_DOTPSBML_DOT__peg_._622 | -
D-glucosamine transport via PEP:Pyr PTS | Phosphoenolpyruvate [cytosol] + GLUM [extracellular] <-> Pyruvate [cytosol] + D-Glucosamine phosphate [cytosol] | several | - | 1579__SBML_DOTPSBML_DOT__peg_._622 | -
D-fructose transport via PEP:Pyr PTS | Phosphoenolpyruvate [cytosol] + D-Fructose [extracellular] <-> Pyruvate [cytosol] + D-fructose-1-phosphate [cytosol] | several | - | 1579__SBML_DOTPSBML_DOT__peg_._1723 and 1579__SBML_DOTPSBML_DOT__peg_._1723 and 1579__SBML_DOTPSBML_DOT__peg_._1723 and 1579__SBML_DOTPSBML_DOT__peg_._622 | -
mannitol transport via PEP:Pyr PTS | Phosphoenolpyruvate [cytosol] + D-Mannitol [extracellular] <-> Pyruvate [cytosol] + D-mannitol-1-phosphate [cytosol] | several | - | 1579__SBML_DOTPSBML_DOT__peg_._622 | -
maltose transport via PEP:Pyr PTS | Phosphoenolpyruvate [cytosol] + Maltose [extracellular] <-> Pyruvate [cytosol] + maltose-6-phosphate [cytosol] | several | - | 1579__SBML_DOTPSBML_DOT__peg_._622 | -
sucrose transport via PEP:Pyr PTS | Phosphoenolpyruvate [cytosol] + Sucrose [extracellular] <-> Pyruvate [cytosol] + 6-Phosphosucrose [cytosol] | several | - | 1579__SBML_DOTPSBML_DOT__peg_._391 and 1579__SBML_DOTPSBML_DOT__peg_._391 and 1579__SBML_DOTPSBML_DOT__peg_._622 | -
Galactitol transport via PEP:Pyr PTS | Phosphoenolpyruvate [cytosol] + Dulcose [extracellular] <-> Pyruvate [cytosol] + Galactitol 1-phosphate [cytosol] | several | - | 1579__SBML_DOTPSBML_DOT__peg_._622 | -
N-Acetyl-D-glucosamine transport via PEP:Pyr PTS | Phosphoenolpyruvate [cytosol] + N-Acetyl-D-glucosamine [extracellular] <-> Pyruvate [cytosol] + N-Acetyl-D-glucosamine 6-phosphate [cytosol] | several | - | 1579__SBML_DOTPSBML_DOT__peg_._622 | -
arbutin transport via PEP:Pyr PTS | Phosphoenolpyruvate [cytosol] + Ursin [extracellular] <-> Pyruvate [cytosol] + Arbutin-6P [cytosol] | several | - | (1579__SBML_DOTPSBML_DOT__peg_._1427 or 1579__SBML_DOTPSBML_DOT__peg_._1523 or 1579__SBML_DOTPSBML_DOT__peg_._1654 or 1579__SBML_DOTPSBML_DOT__peg_._699) and (1579__SBML_DOTPSBML_DOT__peg_._1427 or 1579__SBML_DOTPSBML_DOT__peg_._1523 or 1579__SBML_DOTPSBML_DOT__peg_._1654 or 1579__SBML_DOTPSBML_DOT__peg_._699) and (1579__SBML_DOTPSBML_DOT__peg_._1427 or 1579__SBML_DOTPSBML_DOT__peg_._1523 or 1579__SBML_DOTPSBML_DOT__peg_._1654 or 1579__SBML_DOTPSBML_DOT__peg_._699) and 1579__SBML_DOTPSBML_DOT__peg_._622 | -
D-sorbitol transport via PEP:Pyr PTS | Phosphoenolpyruvate [cytosol] + Sorbitol [extracellular] <-> Pyruvate [cytosol] + Sorbitol 6-phosphate [cytosol] | several | - | 1579__SBML_DOTPSBML_DOT__peg_._622 | -
D-mannose transport via PEP:Pyr PTS | Phosphoenolpyruvate [cytosol] + D-Mannose [extracellular] <-> Pyruvate [cytosol] + D-mannose-6-phosphate [cytosol] | several | - | 1579__SBML_DOTPSBML_DOT__peg_._441 or (1579__SBML_DOTPSBML_DOT__peg_._439 and 1579__SBML_DOTPSBML_DOT__peg_._439 and 1579__SBML_DOTPSBML_DOT__peg_._440 and 1579__SBML_DOTPSBML_DOT__peg_._622) | -
D-glucose transport via PEP:Pyr PTS | D-Glucose [extracellular] + Phosphoenolpyruvate [cytosol] <-> Pyruvate [cytosol] + D-glucose-6-phosphate [cytosol] | several | - | 1579__SBML_DOTPSBML_DOT__peg_._622 | -
trehalose transport via PEP:Pyr PTS | Phosphoenolpyruvate [cytosol] + TRHL [extracellular] <-> Pyruvate [cytosol] + Trehalose 6-phosphate [cytosol] | several | - | 1579__SBML_DOTPSBML_DOT__peg_._622 and 1579__SBML_DOTPSBML_DOT__peg_._979 and 1579__SBML_DOTPSBML_DOT__peg_._979 | -
cellobiose transport via PEP:Pyr PTS | Phosphoenolpyruvate [cytosol] + CELB [extracellular] <-> Pyruvate [cytosol] + cellobiose 6-phoshate [cytosol] | several | - | (1579__SBML_DOTPSBML_DOT__peg_._1319 or 1579__SBML_DOTPSBML_DOT__peg_._217 or 1579__SBML_DOTPSBML_DOT__peg_._475 or 1579__SBML_DOTPSBML_DOT__peg_._598 or 1579__SBML_DOTPSBML_DOT__peg_._853 or 1579__SBML_DOTPSBML_DOT__peg_._858 or 1579__SBML_DOTPSBML_DOT__peg_._957) or 1579__SBML_DOTPSBML_DOT__peg_._850 | -
Cadmium-translocating P-type ATPase | H2O [cytosol] + ATP [cytosol] + Cd2+ [cytosol] -> ADP [cytosol] + Phosphate [cytosol] + H+ [cytosol] + Cd2+ [extracellular] | several | 3.6.3.3, 3.6.3.46, 3.A.3.-.- | 1579__SBML_DOTPSBML_DOT__peg_._1904 or 1579__SBML_DOTPSBML_DOT__peg_._523 | -
ATP phosphohydrolase (glycerol-3-phosphate-importing) | H2O [cytosol] + ATP [cytosol] + Glycerol-3-phosphate [extracellular] -> ADP [cytosol] + Phosphate [cytosol] + H+ [cytosol] + Glycerol-3-phosphate [cytosol] | several | 3.6.3.20, 7.6.2.j | 1579__SBML_DOTPSBML_DOT__peg_._1590 or 1579__SBML_DOTPSBML_DOT__peg_._1588 | -
H2Ot5 | H2O [cytosol] -> H2O [extracellular] | several | - | - | -
oligopeptide-transporting ATPase | H2O [cytosol] + ATP [cytosol] + Cys-Gly [extracellular] -> ADP [cytosol] + Phosphate [cytosol] + H+ [cytosol] + Cys-Gly [cytosol] | several | 3.6.3.23, 3.A.1.5.- | (1579__SBML_DOTPSBML_DOT__peg_._1258 or 1579__SBML_DOTPSBML_DOT__peg_._193) or (1579__SBML_DOTPSBML_DOT__peg_._1256 or 1579__SBML_DOTPSBML_DOT__peg_._191) or (1579__SBML_DOTPSBML_DOT__peg_._1259 or 1579__SBML_DOTPSBML_DOT__peg_._192) or (1579__SBML_DOTPSBML_DOT__peg_._1176 or 1579__SBML_DOTPSBML_DOT__peg_._1254 or 1579__SBML_DOTPSBML_DOT__peg_._1255 or 1579__SBML_DOTPSBML_DOT__peg_._1298 or 1579__SBML_DOTPSBML_DOT__peg_._1299 or 1579__SBML_DOTPSBML_DOT__peg_._1352 or 1579__SBML_DOTPSBML_DOT__peg_._1610 or 1579__SBML_DOTPSBML_DOT__peg_._187 or 1579__SBML_DOTPSBML_DOT__peg_._188 or 1579__SBML_DOTPSBML_DOT__peg_._1897 or 1579__SBML_DOTPSBML_DOT__peg_._1900) | -
Ammonia transport via diffusion | NH3 [extracellular] <-> NH3 [cytosol] | several | - | 1579__SBML_DOTPSBML_DOT__peg_._456 | -
oligopeptide-transporting ATPase | H2O [cytosol] + ATP [cytosol] + Gly-Met [extracellular] -> ADP [cytosol] + Phosphate [cytosol] + H+ [cytosol] + Gly-Met [cytosol] | several | 3.6.3.23, 3.A.1.5.- | (1579__SBML_DOTPSBML_DOT__peg_._1258 or 1579__SBML_DOTPSBML_DOT__peg_._193) or (1579__SBML_DOTPSBML_DOT__peg_._1256 or 1579__SBML_DOTPSBML_DOT__peg_._191) or (1579__SBML_DOTPSBML_DOT__peg_._1259 or 1579__SBML_DOTPSBML_DOT__peg_._192) or (1579__SBML_DOTPSBML_DOT__peg_._1176 or 1579__SBML_DOTPSBML_DOT__peg_._1254 or 1579__SBML_DOTPSBML_DOT__peg_._1255 or 1579__SBML_DOTPSBML_DOT__peg_._1298 or 1579__SBML_DOTPSBML_DOT__peg_._1299 or 1579__SBML_DOTPSBML_DOT__peg_._1352 or 1579__SBML_DOTPSBML_DOT__peg_._1610 or 1579__SBML_DOTPSBML_DOT__peg_._187 or 1579__SBML_DOTPSBML_DOT__peg_._188 or 1579__SBML_DOTPSBML_DOT__peg_._1897 or 1579__SBML_DOTPSBML_DOT__peg_._1900) | -
phosphate-transporting ATPase | H2O [cytosol] + ATP [cytosol] + Phosphate [extracellular] <-> ADP [cytosol] + 2 Phosphate [cytosol] + H+ [cytosol] | several | 3.6.3.27, 3.A.1.7.-, 7.3.2.1 | (1579__SBML_DOTPSBML_DOT__peg_._355 or 1579__SBML_DOTPSBML_DOT__peg_._356) and 1579__SBML_DOTPSBML_DOT__peg_._352 and 1579__SBML_DOTPSBML_DOT__peg_._353 and 1579__SBML_DOTPSBML_DOT__peg_._354 | -
nonpolar-amino-acid-transporting ATPase | H2O [cytosol] + ATP [cytosol] + L-Methionine [extracellular] -> ADP [cytosol] + Phosphate [cytosol] + L-Methionine [cytosol] + H+ [cytosol] | several | 3.6.3.22 | (1579__SBML_DOTPSBML_DOT__peg_._1346 or 1579__SBML_DOTPSBML_DOT__peg_._877) and 1579__SBML_DOTPSBML_DOT__peg_._879 | -
cytochrome oxidase bo3 (ubiquinol-8: 2.5 protons) | 0.5 O2 [cytosol] + 2.5 H+ [cytosol] + Ubiquinol-8 [cytosol] -> H2O [cytosol] + 2.5 H+ [extracellular] + Ubiquinone-8 [cytosol] | several | - | 1579__SBML_DOTPSBML_DOT__peg_._1566 | -
zinc transport via ABC system | H2O [cytosol] + ATP [cytosol] + Zn2+ [extracellular] -> ADP [cytosol] + Phosphate [cytosol] + Zn2+ [cytosol] + H+ [cytosol] | several | 3.A.1.15.-, 7.2.2.s | 1579__SBML_DOTPSBML_DOT__peg_._1718 | -
oligopeptide-transporting ATPase | H2O [cytosol] + ATP [cytosol] + ala-L-asp-L [extracellular] -> ADP [cytosol] + Phosphate [cytosol] + H+ [cytosol] + ala-L-asp-L [cytosol] | several | 3.6.3.23, 3.A.1.5.- | (1579__SBML_DOTPSBML_DOT__peg_._1258 or 1579__SBML_DOTPSBML_DOT__peg_._193) or (1579__SBML_DOTPSBML_DOT__peg_._1256 or 1579__SBML_DOTPSBML_DOT__peg_._191) or (1579__SBML_DOTPSBML_DOT__peg_._1259 or 1579__SBML_DOTPSBML_DOT__peg_._192) or (1579__SBML_DOTPSBML_DOT__peg_._1176 or 1579__SBML_DOTPSBML_DOT__peg_._1254 or 1579__SBML_DOTPSBML_DOT__peg_._1255 or 1579__SBML_DOTPSBML_DOT__peg_._1298 or 1579__SBML_DOTPSBML_DOT__peg_._1299 or 1579__SBML_DOTPSBML_DOT__peg_._1352 or 1579__SBML_DOTPSBML_DOT__peg_._1610 or 1579__SBML_DOTPSBML_DOT__peg_._187 or 1579__SBML_DOTPSBML_DOT__peg_._188 or 1579__SBML_DOTPSBML_DOT__peg_._1897 or 1579__SBML_DOTPSBML_DOT__peg_._1900) | -
Gly-Phe ABC transporters | H2O [cytosol] + ATP [cytosol] + Gly-Phe [extracellular] -> ADP [cytosol] + Phosphate [cytosol] + H+ [cytosol] + Gly-Phe [cytosol] | several | 3.A.1.5.- | (1579__SBML_DOTPSBML_DOT__peg_._1258 or 1579__SBML_DOTPSBML_DOT__peg_._193) or (1579__SBML_DOTPSBML_DOT__peg_._1256 or 1579__SBML_DOTPSBML_DOT__peg_._191) or (1579__SBML_DOTPSBML_DOT__peg_._1259 or 1579__SBML_DOTPSBML_DOT__peg_._192) or (1579__SBML_DOTPSBML_DOT__peg_._1176 or 1579__SBML_DOTPSBML_DOT__peg_._1254 or 1579__SBML_DOTPSBML_DOT__peg_._1255 or 1579__SBML_DOTPSBML_DOT__peg_._1298 or 1579__SBML_DOTPSBML_DOT__peg_._1299 or 1579__SBML_DOTPSBML_DOT__peg_._1352 or 1579__SBML_DOTPSBML_DOT__peg_._1610 or 1579__SBML_DOTPSBML_DOT__peg_._187 or 1579__SBML_DOTPSBML_DOT__peg_._188 or 1579__SBML_DOTPSBML_DOT__peg_._1897 or 1579__SBML_DOTPSBML_DOT__peg_._1900) | -
D-serine transport via proton symport | H+ [extracellular] + D-Serine [extracellular] <-> H+ [cytosol] + D-Serine [cytosol] | several | 2.A.3.1.- | 1579__SBML_DOTPSBML_DOT__peg_._1847 or 1579__SBML_DOTPSBML_DOT__peg_._445 | -
4-aminobutyrate/glutamate antiport | L-Glutamate [extracellular] + GABA [cytosol] <-> L-Glutamate [cytosol] + GABA [extracellular] | several | - | 1579__SBML_DOTPSBML_DOT__peg_._57 | -
SERt2 | L-Serine [extracellular] + H+ [extracellular] <-> L-Serine [cytosol] + H+ [cytosol] | several | 2.A.42.-.- | 1579__SBML_DOTPSBML_DOT__peg_._1847 or 1579__SBML_DOTPSBML_DOT__peg_._445 | -
D-methionine transport via ABC system | H2O [cytosol] + ATP [cytosol] + D-Methionine [extracellular] -> ADP [cytosol] + Phosphate [cytosol] + H+ [cytosol] + D-Methionine [cytosol] | several | 7.4.2.j | (1579__SBML_DOTPSBML_DOT__peg_._1346 or 1579__SBML_DOTPSBML_DOT__peg_._877) and 1579__SBML_DOTPSBML_DOT__peg_._879 | -
Gly-Cys ABC transporters | H2O [cytosol] + ATP [cytosol] + Gly-Cys [extracellular] -> ADP [cytosol] + Phosphate [cytosol] + H+ [cytosol] + Gly-Cys [cytosol] | several | 3.A.1.5.- | (1579__SBML_DOTPSBML_DOT__peg_._1258 or 1579__SBML_DOTPSBML_DOT__peg_._193) or (1579__SBML_DOTPSBML_DOT__peg_._1256 or 1579__SBML_DOTPSBML_DOT__peg_._191) or (1579__SBML_DOTPSBML_DOT__peg_._1259 or 1579__SBML_DOTPSBML_DOT__peg_._192) or (1579__SBML_DOTPSBML_DOT__peg_._1176 or 1579__SBML_DOTPSBML_DOT__peg_._1254 or 1579__SBML_DOTPSBML_DOT__peg_._1255 or 1579__SBML_DOTPSBML_DOT__peg_._1298 or 1579__SBML_DOTPSBML_DOT__peg_._1299 or 1579__SBML_DOTPSBML_DOT__peg_._1352 or 1579__SBML_DOTPSBML_DOT__peg_._1610 or 1579__SBML_DOTPSBML_DOT__peg_._187 or 1579__SBML_DOTPSBML_DOT__peg_._188 or 1579__SBML_DOTPSBML_DOT__peg_._1897 or 1579__SBML_DOTPSBML_DOT__peg_._1900) | -
Xanthine ion-coupled transport | H+ [extracellular] + XAN [extracellular] <-> H+ [cytosol] + XAN [cytosol] | several | 2.A.40.-.- | 1579__SBML_DOTPSBML_DOT__peg_._228 | -
oligopeptide-transporting ATPase | H2O [cytosol] + ATP [cytosol] + Gly-Gln [extracellular] -> ADP [cytosol] + Phosphate [cytosol] + H+ [cytosol] + Gly-Gln [cytosol] | several | 3.6.3.23, 3.A.1.5.- | (1579__SBML_DOTPSBML_DOT__peg_._1258 or 1579__SBML_DOTPSBML_DOT__peg_._193) or (1579__SBML_DOTPSBML_DOT__peg_._1256 or 1579__SBML_DOTPSBML_DOT__peg_._191) or (1579__SBML_DOTPSBML_DOT__peg_._1259 or 1579__SBML_DOTPSBML_DOT__peg_._192) or (1579__SBML_DOTPSBML_DOT__peg_._1176 or 1579__SBML_DOTPSBML_DOT__peg_._1254 or 1579__SBML_DOTPSBML_DOT__peg_._1255 or 1579__SBML_DOTPSBML_DOT__peg_._1298 or 1579__SBML_DOTPSBML_DOT__peg_._1299 or 1579__SBML_DOTPSBML_DOT__peg_._1352 or 1579__SBML_DOTPSBML_DOT__peg_._1610 or 1579__SBML_DOTPSBML_DOT__peg_._187 or 1579__SBML_DOTPSBML_DOT__peg_._188 or 1579__SBML_DOTPSBML_DOT__peg_._1897 or 1579__SBML_DOTPSBML_DOT__peg_._1900) | -
riboflavin transport in via proton symport | H+ [extracellular] + Riboflavin [extracellular] <-> H+ [cytosol] + Riboflavin [cytosol] | several | - | 1579__SBML_DOTPSBML_DOT__peg_._934 | -
ATP phosphohydrolase (disaccharide-importing) | H2O [cytosol] + ATP [cytosol] + Amylotriose [extracellular] -> ADP [cytosol] + Phosphate [cytosol] + H+ [cytosol] + Amylotriose [cytosol] | several | 3.6.3.18 | 1579__SBML_DOTPSBML_DOT__peg_._1810 | -
D-alanine transport via proton symport | H+ [extracellular] + D-Alanine [extracellular] <-> H+ [cytosol] + D-Alanine [cytosol] | several | 2.A.3.1.- | (1579__SBML_DOTPSBML_DOT__peg_._1847 or 1579__SBML_DOTPSBML_DOT__peg_._445) or (1579__SBML_DOTPSBML_DOT__peg_._1847 or 1579__SBML_DOTPSBML_DOT__peg_._445) | -
monosaccharide-transporting ATPase | H2O [cytosol] + ATP [cytosol] + Thyminose [extracellular] -> ADP [cytosol] + Phosphate [cytosol] + H+ [cytosol] + Thyminose [cytosol] | several | 3.6.3.17 | 1579__SBML_DOTPSBML_DOT__peg_._1430 and 1579__SBML_DOTPSBML_DOT__peg_._1431 and 1579__SBML_DOTPSBML_DOT__peg_._1433 | -
Maltose-ABC transport | H2O [cytosol] + ATP [cytosol] + Maltose [extracellular] -> ADP [cytosol] + Phosphate [cytosol] + H+ [cytosol] + Maltose [cytosol] | several | 3.6.3.18, 3.6.3.19, 3.A.1.1.- | 1579__SBML_DOTPSBML_DOT__peg_._1810 | -
Gly-Try ABC transporters | H2O [cytosol] + ATP [cytosol] + Gly-Tyr [extracellular] -> ADP [cytosol] + Phosphate [cytosol] + H+ [cytosol] + Gly-Tyr [cytosol] | several | 3.A.1.5.- | (1579__SBML_DOTPSBML_DOT__peg_._1258 or 1579__SBML_DOTPSBML_DOT__peg_._193) or (1579__SBML_DOTPSBML_DOT__peg_._1256 or 1579__SBML_DOTPSBML_DOT__peg_._191) or (1579__SBML_DOTPSBML_DOT__peg_._1259 or 1579__SBML_DOTPSBML_DOT__peg_._192) or (1579__SBML_DOTPSBML_DOT__peg_._1176 or 1579__SBML_DOTPSBML_DOT__peg_._1254 or 1579__SBML_DOTPSBML_DOT__peg_._1255 or 1579__SBML_DOTPSBML_DOT__peg_._1298 or 1579__SBML_DOTPSBML_DOT__peg_._1299 or 1579__SBML_DOTPSBML_DOT__peg_._1352 or 1579__SBML_DOTPSBML_DOT__peg_._1610 or 1579__SBML_DOTPSBML_DOT__peg_._187 or 1579__SBML_DOTPSBML_DOT__peg_._188 or 1579__SBML_DOTPSBML_DOT__peg_._1897 or 1579__SBML_DOTPSBML_DOT__peg_._1900) | -
ATP phosphohydrolase (ferric-ion-transporting) | H2O [cytosol] + ATP [cytosol] + fe3 [extracellular] -> ADP [cytosol] + Phosphate [cytosol] + H+ [cytosol] + fe3 [cytosol] | several | 3.6.3.30, 7.2.2.e | - | -
Proton sodium antiport | H+ [cytosol] + Na+ [extracellular] <-> H+ [extracellular] + Na+ [cytosol] | several | - | 1579__SBML_DOTPSBML_DOT__peg_._1872 or 1579__SBML_DOTPSBML_DOT__peg_._1872 | -
cobalt transport in/out via permease (no H+) | Co2+ [cytosol] <-> Co2+ [extracellular] | several | - | 1579__SBML_DOTPSBML_DOT__peg_._1585 | -
L-methionine S-oxide transport via ABC system | H2O [cytosol] + ATP [cytosol] + L-Methionine S-oxide [extracellular] -> ADP [cytosol] + Phosphate [cytosol] + H+ [cytosol] + L-Methionine S-oxide [cytosol] | several | - | (1579__SBML_DOTPSBML_DOT__peg_._1346 or 1579__SBML_DOTPSBML_DOT__peg_._877) and 1579__SBML_DOTPSBML_DOT__peg_._879 | -
Mercury (Hg+2) ABC transporter | H2O [cytosol] + ATP [cytosol] + Hg2+ [cytosol] -> ADP [cytosol] + Phosphate [cytosol] + H+ [cytosol] + Hg2+ [extracellular] | several | - | 1579__SBML_DOTPSBML_DOT__peg_._1904 or 1579__SBML_DOTPSBML_DOT__peg_._523 | -
oligopeptide-transporting ATPase | H2O [cytosol] + ATP [cytosol] + Ala-Leu [extracellular] -> ADP [cytosol] + Phosphate [cytosol] + H+ [cytosol] + Ala-Leu [cytosol] | several | 3.6.3.23, 3.A.1.5.- | (1579__SBML_DOTPSBML_DOT__peg_._1258 or 1579__SBML_DOTPSBML_DOT__peg_._193) or (1579__SBML_DOTPSBML_DOT__peg_._1256 or 1579__SBML_DOTPSBML_DOT__peg_._191) or (1579__SBML_DOTPSBML_DOT__peg_._1259 or 1579__SBML_DOTPSBML_DOT__peg_._192) or (1579__SBML_DOTPSBML_DOT__peg_._1176 or 1579__SBML_DOTPSBML_DOT__peg_._1254 or 1579__SBML_DOTPSBML_DOT__peg_._1255 or 1579__SBML_DOTPSBML_DOT__peg_._1298 or 1579__SBML_DOTPSBML_DOT__peg_._1299 or 1579__SBML_DOTPSBML_DOT__peg_._1352 or 1579__SBML_DOTPSBML_DOT__peg_._1610 or 1579__SBML_DOTPSBML_DOT__peg_._187 or 1579__SBML_DOTPSBML_DOT__peg_._188 or 1579__SBML_DOTPSBML_DOT__peg_._1897 or 1579__SBML_DOTPSBML_DOT__peg_._1900) | -
oligopeptide-transporting ATPase | H2O [cytosol] + ATP [cytosol] + gly-asp-L [extracellular] -> ADP [cytosol] + Phosphate [cytosol] + H+ [cytosol] + gly-asp-L [cytosol] | several | 3.6.3.23 | (1579__SBML_DOTPSBML_DOT__peg_._1258 or 1579__SBML_DOTPSBML_DOT__peg_._193) or (1579__SBML_DOTPSBML_DOT__peg_._1256 or 1579__SBML_DOTPSBML_DOT__peg_._191) or (1579__SBML_DOTPSBML_DOT__peg_._1259 or 1579__SBML_DOTPSBML_DOT__peg_._192) or (1579__SBML_DOTPSBML_DOT__peg_._1176 or 1579__SBML_DOTPSBML_DOT__peg_._1254 or 1579__SBML_DOTPSBML_DOT__peg_._1255 or 1579__SBML_DOTPSBML_DOT__peg_._1298 or 1579__SBML_DOTPSBML_DOT__peg_._1299 or 1579__SBML_DOTPSBML_DOT__peg_._1352 or 1579__SBML_DOTPSBML_DOT__peg_._1610 or 1579__SBML_DOTPSBML_DOT__peg_._187 or 1579__SBML_DOTPSBML_DOT__peg_._188 or 1579__SBML_DOTPSBML_DOT__peg_._1897 or 1579__SBML_DOTPSBML_DOT__peg_._1900) | -
cytochrome oxidase bd (menaquinol-8: 2 protons) | 0.5 O2 [cytosol] + 2 H+ [cytosol] + Menaquinol 8 [cytosol] -> H2O [cytosol] + 2 H+ [extracellular] + Menaquinone 8 [cytosol] | several | - | 1579__SBML_DOTPSBML_DOT__peg_._1566 | -
Hypoxanthine ion-coupled transport | H+ [extracellular] + HYXN [extracellular] <-> H+ [cytosol] + HYXN [cytosol] | several | - | 1579__SBML_DOTPSBML_DOT__peg_._1892 or 1579__SBML_DOTPSBML_DOT__peg_._1895 | -
Dipeptide transport via ABC system (gly-pro-L) | H2O [cytosol] + ATP [cytosol] + gly-pro-L [extracellular] -> ADP [cytosol] + Phosphate [cytosol] + H+ [cytosol] + gly-pro-L [cytosol] | several | 3.A.1.5.- | (1579__SBML_DOTPSBML_DOT__peg_._1258 or 1579__SBML_DOTPSBML_DOT__peg_._193) or (1579__SBML_DOTPSBML_DOT__peg_._1256 or 1579__SBML_DOTPSBML_DOT__peg_._191) or (1579__SBML_DOTPSBML_DOT__peg_._1259 or 1579__SBML_DOTPSBML_DOT__peg_._192) or (1579__SBML_DOTPSBML_DOT__peg_._1176 or 1579__SBML_DOTPSBML_DOT__peg_._1254 or 1579__SBML_DOTPSBML_DOT__peg_._1255 or 1579__SBML_DOTPSBML_DOT__peg_._1298 or 1579__SBML_DOTPSBML_DOT__peg_._1299 or 1579__SBML_DOTPSBML_DOT__peg_._1352 or 1579__SBML_DOTPSBML_DOT__peg_._1610 or 1579__SBML_DOTPSBML_DOT__peg_._187 or 1579__SBML_DOTPSBML_DOT__peg_._188 or 1579__SBML_DOTPSBML_DOT__peg_._1897 or 1579__SBML_DOTPSBML_DOT__peg_._1900) | -
maltohexaose transport via ABC system | H2O [cytosol] + ATP [cytosol] + Maltohexaose [extracellular] -> ADP [cytosol] + Phosphate [cytosol] + H+ [cytosol] + Maltohexaose [cytosol] | several | - | 1579__SBML_DOTPSBML_DOT__peg_._1810 | -
Gly-Leu ABC transporters | H2O [cytosol] + ATP [cytosol] + Gly-Leu [extracellular] -> ADP [cytosol] + Phosphate [cytosol] + H+ [cytosol] + Gly-Leu [cytosol] | several | 3.A.1.5.- | (1579__SBML_DOTPSBML_DOT__peg_._1258 or 1579__SBML_DOTPSBML_DOT__peg_._193) or (1579__SBML_DOTPSBML_DOT__peg_._1256 or 1579__SBML_DOTPSBML_DOT__peg_._191) or (1579__SBML_DOTPSBML_DOT__peg_._1259 or 1579__SBML_DOTPSBML_DOT__peg_._192) or (1579__SBML_DOTPSBML_DOT__peg_._1176 or 1579__SBML_DOTPSBML_DOT__peg_._1254 or 1579__SBML_DOTPSBML_DOT__peg_._1255 or 1579__SBML_DOTPSBML_DOT__peg_._1298 or 1579__SBML_DOTPSBML_DOT__peg_._1299 or 1579__SBML_DOTPSBML_DOT__peg_._1352 or 1579__SBML_DOTPSBML_DOT__peg_._1610 or 1579__SBML_DOTPSBML_DOT__peg_._187 or 1579__SBML_DOTPSBML_DOT__peg_._188 or 1579__SBML_DOTPSBML_DOT__peg_._1897 or 1579__SBML_DOTPSBML_DOT__peg_._1900) | -
O2 transport via diffusion | O2 [extracellular] <-> O2 [cytosol] | several | - | - | -
Dipeptide transport via ABC system (gly-glu) | H2O [cytosol] + ATP [cytosol] + gly-glu-L [extracellular] -> ADP [cytosol] + Phosphate [cytosol] + H+ [cytosol] + gly-glu-L [cytosol] | several | - | (1579__SBML_DOTPSBML_DOT__peg_._1258 or 1579__SBML_DOTPSBML_DOT__peg_._193) or (1579__SBML_DOTPSBML_DOT__peg_._1256 or 1579__SBML_DOTPSBML_DOT__peg_._191) or (1579__SBML_DOTPSBML_DOT__peg_._1259 or 1579__SBML_DOTPSBML_DOT__peg_._192) or (1579__SBML_DOTPSBML_DOT__peg_._1176 or 1579__SBML_DOTPSBML_DOT__peg_._1254 or 1579__SBML_DOTPSBML_DOT__peg_._1255 or 1579__SBML_DOTPSBML_DOT__peg_._1298 or 1579__SBML_DOTPSBML_DOT__peg_._1299 or 1579__SBML_DOTPSBML_DOT__peg_._1352 or 1579__SBML_DOTPSBML_DOT__peg_._1610 or 1579__SBML_DOTPSBML_DOT__peg_._187 or 1579__SBML_DOTPSBML_DOT__peg_._188 or 1579__SBML_DOTPSBML_DOT__peg_._1897 or 1579__SBML_DOTPSBML_DOT__peg_._1900) | -
oligopeptide-transporting ATPase | H2O [cytosol] + ATP [cytosol] + Ala-Gln [extracellular] -> ADP [cytosol] + Phosphate [cytosol] + H+ [cytosol] + Ala-Gln [cytosol] | several | 3.6.3.23, 3.A.1.5.- | (1579__SBML_DOTPSBML_DOT__peg_._1258 or 1579__SBML_DOTPSBML_DOT__peg_._193) or (1579__SBML_DOTPSBML_DOT__peg_._1256 or 1579__SBML_DOTPSBML_DOT__peg_._191) or (1579__SBML_DOTPSBML_DOT__peg_._1259 or 1579__SBML_DOTPSBML_DOT__peg_._192) or (1579__SBML_DOTPSBML_DOT__peg_._1176 or 1579__SBML_DOTPSBML_DOT__peg_._1254 or 1579__SBML_DOTPSBML_DOT__peg_._1255 or 1579__SBML_DOTPSBML_DOT__peg_._1298 or 1579__SBML_DOTPSBML_DOT__peg_._1299 or 1579__SBML_DOTPSBML_DOT__peg_._1352 or 1579__SBML_DOTPSBML_DOT__peg_._1610 or 1579__SBML_DOTPSBML_DOT__peg_._187 or 1579__SBML_DOTPSBML_DOT__peg_._188 or 1579__SBML_DOTPSBML_DOT__peg_._1897 or 1579__SBML_DOTPSBML_DOT__peg_._1900) | -
Uracil permease | H+ [extracellular] + Uracil [extracellular] <-> H+ [cytosol] + Uracil [cytosol] | several | 2.A.40.-.- | 1579__SBML_DOTPSBML_DOT__peg_._543 | -
ATP phosphohydrolase (polar-amino-acid-importing) | H2O [cytosol] + ATP [cytosol] + L-Glutamine [extracellular] -> ADP [cytosol] + Phosphate [cytosol] + L-Glutamine [cytosol] + H+ [cytosol] | several | 3.6.3.21, 7.4.2.1 | 1579__SBML_DOTPSBML_DOT__peg_._559 | -
Dipeptide transport via ABC system (met-ala) | H2O [cytosol] + ATP [cytosol] + met-L-ala-L [extracellular] -> ADP [cytosol] + Phosphate [cytosol] + H+ [cytosol] + met-L-ala-L [cytosol] | several | 3.A.1.5.- | (1579__SBML_DOTPSBML_DOT__peg_._1258 or 1579__SBML_DOTPSBML_DOT__peg_._193) or (1579__SBML_DOTPSBML_DOT__peg_._1256 or 1579__SBML_DOTPSBML_DOT__peg_._191) or (1579__SBML_DOTPSBML_DOT__peg_._1259 or 1579__SBML_DOTPSBML_DOT__peg_._192) or (1579__SBML_DOTPSBML_DOT__peg_._1176 or 1579__SBML_DOTPSBML_DOT__peg_._1254 or 1579__SBML_DOTPSBML_DOT__peg_._1255 or 1579__SBML_DOTPSBML_DOT__peg_._1298 or 1579__SBML_DOTPSBML_DOT__peg_._1299 or 1579__SBML_DOTPSBML_DOT__peg_._1352 or 1579__SBML_DOTPSBML_DOT__peg_._1610 or 1579__SBML_DOTPSBML_DOT__peg_._187 or 1579__SBML_DOTPSBML_DOT__peg_._188 or 1579__SBML_DOTPSBML_DOT__peg_._1897 or 1579__SBML_DOTPSBML_DOT__peg_._1900) | -
Dipeptide transport via ABC system (gly-asn) | H2O [cytosol] + ATP [cytosol] + gly-asn-L [extracellular] -> ADP [cytosol] + Phosphate [cytosol] + H+ [cytosol] + gly-asn-L [cytosol] | several | 3.A.1.5.- | (1579__SBML_DOTPSBML_DOT__peg_._1258 or 1579__SBML_DOTPSBML_DOT__peg_._193) or (1579__SBML_DOTPSBML_DOT__peg_._1256 or 1579__SBML_DOTPSBML_DOT__peg_._191) or (1579__SBML_DOTPSBML_DOT__peg_._1259 or 1579__SBML_DOTPSBML_DOT__peg_._192) or (1579__SBML_DOTPSBML_DOT__peg_._1176 or 1579__SBML_DOTPSBML_DOT__peg_._1254 or 1579__SBML_DOTPSBML_DOT__peg_._1255 or 1579__SBML_DOTPSBML_DOT__peg_._1298 or 1579__SBML_DOTPSBML_DOT__peg_._1299 or 1579__SBML_DOTPSBML_DOT__peg_._1352 or 1579__SBML_DOTPSBML_DOT__peg_._1610 or 1579__SBML_DOTPSBML_DOT__peg_._187 or 1579__SBML_DOTPSBML_DOT__peg_._188 or 1579__SBML_DOTPSBML_DOT__peg_._1897 or 1579__SBML_DOTPSBML_DOT__peg_._1900) | -
Potassium uptake | K+ [extracellular] <-> K+ [cytosol] | several | 1.A.1.-.- | 1579__SBML_DOTPSBML_DOT__peg_._416 | -
oligopeptide-transporting ATPase | H2O [cytosol] + ATP [cytosol] + Ala-His [extracellular] -> ADP [cytosol] + Phosphate [cytosol] + H+ [cytosol] + Ala-His [cytosol] | several | 3.6.3.23, 3.A.1.5.- | (1579__SBML_DOTPSBML_DOT__peg_._1258 or 1579__SBML_DOTPSBML_DOT__peg_._193) or (1579__SBML_DOTPSBML_DOT__peg_._1256 or 1579__SBML_DOTPSBML_DOT__peg_._191) or (1579__SBML_DOTPSBML_DOT__peg_._1259 or 1579__SBML_DOTPSBML_DOT__peg_._192) or (1579__SBML_DOTPSBML_DOT__peg_._1176 or 1579__SBML_DOTPSBML_DOT__peg_._1254 or 1579__SBML_DOTPSBML_DOT__peg_._1255 or 1579__SBML_DOTPSBML_DOT__peg_._1298 or 1579__SBML_DOTPSBML_DOT__peg_._1299 or 1579__SBML_DOTPSBML_DOT__peg_._1352 or 1579__SBML_DOTPSBML_DOT__peg_._1610 or 1579__SBML_DOTPSBML_DOT__peg_._187 or 1579__SBML_DOTPSBML_DOT__peg_._188 or 1579__SBML_DOTPSBML_DOT__peg_._1897 or 1579__SBML_DOTPSBML_DOT__peg_._1900) | -
thiamine transport via ABC system | H2O [cytosol] + ATP [cytosol] + Thiamin [extracellular] -> ADP [cytosol] + Phosphate [cytosol] + H+ [cytosol] + Thiamin [cytosol] | several | 7.6.2.p | 1579__SBML_DOTPSBML_DOT__peg_._89 and 1579__SBML_DOTPSBML_DOT__peg_._90 | -
CO2 transporter via diffusion | CO2 [extracellular] <-> CO2 [cytosol] | several | - | - | -
folate transport via proton simport | H+ [extracellular] + Folate [extracellular] -> H+ [cytosol] + Folate [cytosol] | several | - | - | -
Pantothenate sodium symporter | PAN [extracellular] + Na+ [extracellular] -> PAN [cytosol] + Na+ [cytosol] | several | - | - | -
M-diaminopimelic acid ABC transport | H2O [cytosol] + ATP [cytosol] + meso-2,6-Diaminopimelate [extracellular] -> ADP [cytosol] + Phosphate [cytosol] + H+ [cytosol] + meso-2,6-Diaminopimelate [cytosol] | several | 7.4.2.- | - | -
NMN permease | Nicotinamide ribonucleotide [extracellular] -> Nicotinamide ribonucleotide [cytosol] | several | - | - | -
Branched chain amino acid:H+ symporter (Isoleucine) | H+ [extracellular] + L-Isoleucine [extracellular] -> H+ [cytosol] + L-Isoleucine [cytosol] | several | - | - | -
Heme transport via ABC system | H2O [cytosol] + ATP [cytosol] + Heme [extracellular] -> ADP [cytosol] + Phosphate [cytosol] + Heme [cytosol] + H+ [cytosol] | several | - | - | -
Transport of putrescine, extracellular | H+ [extracellular] + Putrescine [extracellular] -> H+ [cytosol] + Putrescine [cytosol] | several | - | - | -
spermidine transport via ABC system | H2O [cytosol] + ATP [cytosol] + Spermidine [extracellular] -> ADP [cytosol] + Phosphate [cytosol] + H+ [cytosol] + Spermidine [cytosol] | several | 3.6.3.31 | - | -
L-lysine reversible transport via proton symport | L-Lysine [extracellular] + H+ [extracellular] -> L-Lysine [cytosol] + H+ [cytosol] | several | - | - | -
Octadecanoate transport via proton symport | H+ [extracellular] + ocdca [extracellular] -> H+ [cytosol] + ocdca [cytosol] | several | - | - | -
sulfate transport in via proton symport | Sulfate [extracellular] + H+ [extracellular] -> Sulfate [cytosol] + H+ [cytosol] | several | 2.A.53.-.- | - | -
Menaquinone transport | Menaquinone 7 [extracellular] -> Menaquinone 7 [cytosol] | several | - | - | -
S-Adenosyl-L-homocysteine transporter | S-Ribosylhomocysteine [cytosol] -> S-Ribosylhomocysteine [extracellular] | several | - | - | -
L-valine transport in via proton symport | H+ [extracellular] + L-Valine [extracellular] -> H+ [cytosol] + L-Valine [cytosol] | several | - | - | -
manganese transport in via proton symport | Mn2+ [extracellular] + H+ [extracellular] -> Mn2+ [cytosol] + H+ [cytosol] | several | 2.A.55.-.- | - | -
ARGt2 | L-Arginine [extracellular] + H+ [extracellular] -> L-Arginine [cytosol] + H+ [cytosol] | several | - | - | -
L-tryptophan transport in via proton symport | L-Tryptophan [extracellular] + H+ [extracellular] -> L-Tryptophan [cytosol] + H+ [cytosol] | several | 2.A.3.1.- | - | -
chlorideion transport out via diffusion | Cl- [extracellular] -> Cl- [cytosol] | several | - | - | -
calcium transport in/out via proton antiporter | Ca2+ [extracellular] + H+ [cytosol] -> Ca2+ [cytosol] + H+ [extracellular] | several | 2.A.19.-.- | - | -
Copper transport via ABC system | H2O [cytosol] + ATP [cytosol] + Cu2+ [extracellular] -> ADP [cytosol] + Phosphate [cytosol] + Cu2+ [cytosol] + H+ [cytosol] | several | - | 1579__SBML_DOTPSBML_DOT__peg_._1904 or 1579__SBML_DOTPSBML_DOT__peg_._523 | -
Copper-transporting ATPase | H2O [cytosol] + ATP [cytosol] + Cu2+ [cytosol] -> ADP [cytosol] + Phosphate [cytosol] + Cu2+ [extracellular] + H+ [cytosol] | several | 3.6.3.-, 3.6.3.4, 3.A.3.-.- | 1579__SBML_DOTPSBML_DOT__peg_._1904 or 1579__SBML_DOTPSBML_DOT__peg_._523 | -
Mg2+-importing ATPase | H2O [cytosol] + ATP [cytosol] + Mg [extracellular] -> ADP [cytosol] + Phosphate [cytosol] + H+ [cytosol] + Mg [cytosol] | several | 3.6.3.2, 7.2.2.m | - | -
magnesium transport in/out via permease (no H+) | Mg [cytosol] <-> Mg [extracellular] | several | 1.A.35.-.- | 1579__SBML_DOTPSBML_DOT__peg_._1585 | -
monosaccharide-transporting ATPase | H2O [cytosol] + ATP [cytosol] + D-Ribose [extracellular] -> ADP [cytosol] + Phosphate [cytosol] + H+ [cytosol] + D-Ribose [cytosol] | several | 3.6.3.17 | 1579__SBML_DOTPSBML_DOT__peg_._1430 and 1579__SBML_DOTPSBML_DOT__peg_._1431 and 1579__SBML_DOTPSBML_DOT__peg_._1433 | -
D-ribose transport out via ABC system | H2O [cytosol] + ATP [cytosol] + D-Ribose [cytosol] -> ADP [cytosol] + Phosphate [cytosol] + H+ [cytosol] + D-Ribose [extracellular] | several | 3.A.1.2.- | 1579__SBML_DOTPSBML_DOT__peg_._1430 and 1579__SBML_DOTPSBML_DOT__peg_._1431 and 1579__SBML_DOTPSBML_DOT__peg_._1433 | -

Genes: 1579__SBML_DOTPSBML_DOT__peg_._1566, 1579__SBML_DOTPSBML_DOT__peg_._1346, 1579__SBML_DOTPSBML_DOT__peg_._877, 1579__SBML_DOTPSBML_DOT__peg_._879, 1579__SBML_DOTPSBML_DOT__peg_._1904, 1579__SBML_DOTPSBML_DOT__peg_._523, 1579__SBML_DOTPSBML_DOT__peg_._1847, 1579__SBML_DOTPSBML_DOT__peg_._445, 1579__SBML_DOTPSBML_DOT__peg_._1258, 1579__SBML_DOTPSBML_DOT__peg_._193, 1579__SBML_DOTPSBML_DOT__peg_._1256, 1579__SBML_DOTPSBML_DOT__peg_._191, 1579__SBML_DOTPSBML_DOT__peg_._1259, 1579__SBML_DOTPSBML_DOT__peg_._192, 1579__SBML_DOTPSBML_DOT__peg_._1176, 1579__SBML_DOTPSBML_DOT__peg_._1254, 1579__SBML_DOTPSBML_DOT__peg_._1255, 1579__SBML_DOTPSBML_DOT__peg_._1298, 1579__SBML_DOTPSBML_DOT__peg_._1299, 1579__SBML_DOTPSBML_DOT__peg_._1352, 1579__SBML_DOTPSBML_DOT__peg_._1610, 1579__SBML_DOTPSBML_DOT__peg_._187, 1579__SBML_DOTPSBML_DOT__peg_._188, 1579__SBML_DOTPSBML_DOT__peg_._1897, 1579__SBML_DOTPSBML_DOT__peg_._1900, 1579__SBML_DOTPSBML_DOT__peg_._1427, 1579__SBML_DOTPSBML_DOT__peg_._1523, 1579__SBML_DOTPSBML_DOT__peg_._1654, 1579__SBML_DOTPSBML_DOT__peg_._699, 1579__SBML_DOTPSBML_DOT__peg_._622, 1579__SBML_DOTPSBML_DOT__peg_._1723, 1579__SBML_DOTPSBML_DOT__peg_._1590, 1579__SBML_DOTPSBML_DOT__peg_._1588, 1579__SBML_DOTPSBML_DOT__peg_._456, 1579__SBML_DOTPSBML_DOT__peg_._355, 1579__SBML_DOTPSBML_DOT__peg_._356, 1579__SBML_DOTPSBML_DOT__peg_._352, 1579__SBML_DOTPSBML_DOT__peg_._353, 1579__SBML_DOTPSBML_DOT__peg_._354, 1579__SBML_DOTPSBML_DOT__peg_._1718, 1579__SBML_DOTPSBML_DOT__peg_._391, 1579__SBML_DOTPSBML_DOT__peg_._57, 1579__SBML_DOTPSBML_DOT__peg_._228, 1579__SBML_DOTPSBML_DOT__peg_._934, 1579__SBML_DOTPSBML_DOT__peg_._1810, 1579__SBML_DOTPSBML_DOT__peg_._441, 1579__SBML_DOTPSBML_DOT__peg_._439, 1579__SBML_DOTPSBML_DOT__peg_._440, 1579__SBML_DOTPSBML_DOT__peg_._1430, 1579__SBML_DOTPSBML_DOT__peg_._1431, 1579__SBML_DOTPSBML_DOT__peg_._1433, 1579__SBML_DOTPSBML_DOT__peg_._1872, 1579__SBML_DOTPSBML_DOT__peg_._1585, 1579__SBML_DOTPSBML_DOT__peg_._979, 1579__SBML_DOTPSBML_DOT__peg_._1892, 1579__SBML_DOTPSBML_DOT__peg_._1895, 1579__SBML_DOTPSBML_DOT__peg_._543, 1579__SBML_DOTPSBML_DOT__peg_._559, 1579__SBML_DOTPSBML_DOT__peg_._416, 1579__SBML_DOTPSBML_DOT__peg_._89, 1579__SBML_DOTPSBML_DOT__peg_._90, 1579__SBML_DOTPSBML_DOT__peg_._1319, 1579__SBML_DOTPSBML_DOT__peg_._217, 1579__SBML_DOTPSBML_DOT__peg_._475, 1579__SBML_DOTPSBML_DOT__peg_._598, 1579__SBML_DOTPSBML_DOT__peg_._853, 1579__SBML_DOTPSBML_DOT__peg_._858, 1579__SBML_DOTPSBML_DOT__peg_._957, 1579__SBML_DOTPSBML_DOT__peg_._850

Subsystem: Transport